Cardiolipin Biosynthesis CL(8:0/18:0/i-21:0/23:0) (PW325581)

Organism: Mus musculus
Category: Metabolic
Propagated by homology from PW241304

Summary:
Cardiolipin (CL) is an important component of the inner mitochondrial membrane where it constitutes about 20% of the total lipid composition. It is essential for the optimal function of numerous enzymes that are involved in mitochondrial energy metabolism (Wikipedia). Cardiolipin biosynthesis occurs mainly in the mitochondria, but there also exists an alternative synthesis route for CDP-diacylglycerol that takes place in the endoplasmic reticulum. This second route may supplement this pathway. All membrane-localized enzymes are coloured dark green in the image. First, dihydroxyacetone phosphate (or glycerone phosphate) from glycolysis is used by the cytosolic enzyme glycerol-3-phosphate dehydrogenase [NAD(+)] to synthesize sn-glycerol 3-phosphate. Second, the mitochondrial outer membrane enzyme glycerol-3-phosphate acyltransferase esterifies an acyl-group to the sn-1 position of sn-glycerol 3-phosphate to form 1-acyl-sn-glycerol 3-phosphate (lysophosphatidic acid or LPA). Third, the enzyme 1-acyl-sn-glycerol-3-phosphate acyltransferase converts LPA into phosphatidic acid (PA or 1,2-diacyl-sn-glycerol 3-phosphate) by esterifying an acyl-group to the sn-2 position of the glycerol backbone. PA is then transferred to the inner mitochondrial membrane to continue cardiolipin synthesis. Fourth, magnesium-dependent phosphatidate cytidylyltransferase catalyzes the conversion of PA into CDP-diacylglycerol. Fifth, CDP-diacylglycerol--glycerol-3-phosphate 3-phosphatidyltransferase synthesizes phosphatidylglycerophosphate (PGP). Sixth, phosphatidylglycerophosphatase and protein-tyrosine phosphatase dephosphorylates PGP to form phosphatidylglycerol (PG). Last, cardiolipin synthase catalyzes the synthesis of cardiolipin by transferring a phosphatidyl group from a second CDP-diacylglycerol to PG. It requires a divalent metal cation cofactor.

Reactions among these elements:
1. Dihydroxyacetone phosphate + NADH => Glycerol 3-phosphate + NAD; enzyme: Glycerol-3-phosphate dehydrogenase [NAD(+)], cytoplasmic (Gpd1)
2. Octanoyl-CoA + Glycerol 3-phosphate => Coenzyme A + LysoPA(8:0/0:0); enzyme: Glycerol-3-phosphate acyltransferase (Gpam)
3. LysoPA(8:0/0:0) + Stearoyl-CoA => Coenzyme A + PA(8:0/18:0); enzyme: 1-Acyl-sn-glycerol-3-phosphate acyltransferase epsilon

Proteins:
Glycerol-3-phosphate dehydrogenase [NAD(+)], cytoplasmic (Gpd1, P13707); Glycerol-3-phosphate dehydrogenase [NAD(+)], cytoplasmic (Gpd1, Q5DTS5); 1-Acyl-sn-glycerol-3-phosphate acyltransferase epsilon (Agpat5, Q9D1E8); 1-acyl-sn-glycerol-3-phosphate acyltransferase epsilon (Agpat5, Q8CGN6); Phosphatidate cytidylyltransferase 2 (Cds2, Q99L43); Phosphatidate cytidylyltransferase 2 (Cds2, Q6NSU1); CDP-diacylglycerol--glycerol-3-phosphate 3-phosphatidyltransferase, mitochondrial (Pgs1, Q8BHF7); CDP-diacylglycerol--glycerol-3-phosphate 3-phosphatidyltransferase, mitochondrial (Pgs1, Q8R4R7); Phosphatidylglycerophosphatase and protein-tyrosine phosphatase 1 (Ptpmt1, Q66GT5); Phosphatidylglycerophosphatase and protein-tyrosine phosphatase 1 (Ptpmt1, Q9D622); Glycerol-3-phosphate acyltransferase; Cardiolipin synthase

Genes in the diagram:
Gpam, Crls1

Metabolites:
Coenzyme A; Cytidine monophosphate; Cytidine triphosphate; Dihydroxyacetone phosphate; Glycerol 3-phosphate; Hydrogen Ion; LysoPA(8:0/0:0); NAD; NADH; Octanoyl-CoA; PA(8:0/18:0); PG(16:0/16:0); Phosphate; Pyrophosphate; Stearoyl-CoA; Water